A KEGG organism pathway
Organism: Paenibacillus stellifer (Prokaryotes > Bacteria > Bacilli > Paenibacillus)
The steps and any description are KEGG's general ones. This genome's genes are matched to them by orthology.
Only part of this genome's gene assignments is listed here.

Reaction sequence 1 (genes listed for only part of it)
Step 1: Sulfate => Adenylyl sulfate. ATP + Sulfate <=> Diphosphate + Adenylyl sulfate (R00529, EC 2.7.7.4). Catalysed by sulfate adenylyltransferase: sat (PSTEL_23965).
Step 2: Adenylyl sulfate => 3'-Phosphoadenylyl sulfate. Reaction R00509.
Step 3: 3'-Phosphoadenylyl sulfate => Sulfite. Thioredoxin + 3'-Phosphoadenylyl sulfate <=> Thioredoxin disulfide + Sulfite + Adenosine 3',5'-bisphosphate (R02021, EC 1.8.4.8). Catalysed by phosphoadenosine phosphosulfate reductase: PSTEL_23970.
Step 4: Sulfite => Hydrogen sulfide. Hydrogen sulfide + 3 NADP+ + 3 H2O <=> Sulfite + 3 NADPH + 3 H+ (R00858, EC 1.8.1.2). Catalysed by sulfite reductase (NADPH) flavoprotein alpha-component: PSTEL_13710, PSTEL_14020; sulfite reductase (NADPH) hemoprotein beta-component: PSTEL_13715.

Further reactions
- Thiosulfate => Sulfate. Thiosulfate + 5 H2O + 8 Ferricytochrome c <=> 2 Sulfate + 8 Ferrocytochrome c + 10 H+ (R10151). Catalysed by S-sulfosulfanyl-L-cysteine sulfohydrolase: PSTEL_14625.
- Hydrogen sulfide => L-Cysteine. O-Acetyl-L-serine + Hydrogen sulfide <=> L-Cysteine + Acetate (R00897, EC 2.5.1.47). Catalysed by cysteine synthase: PSTEL_00360, PSTEL_06650, PSTEL_06675, PSTEL_06865, PSTEL_11690.

Name of this pathway: Sulfur cycle - Paenibacillus stellifer
KEGG pathway pste01320
Class: Pathway map

Modules complete in this genome
- Cysteine biosynthesis, serine => cysteine (M00021)
